Cardiolipin Biosynthesis CL(18:4(6Z,9Z,12Z,15Z)/22:6(4Z,7Z,10Z,13Z,16Z,19Z)/18:4(6Z,9Z,12Z,15Z)/18:1(9Z)) (SMP0255942)

Organism: Homo sapiens
Category: Metabolite Pathway / Metabolic

Summary
Cardiolipin (CL) is an important component of the inner mitochondrial membrane where it constitutes about 20% of the total lipid composition. It is essential for the optimal function of numerous enzymes that are involved in mitochondrial energy metabolism (Wikipedia). Cardiolipin biosynthesis occurs mainly in the mitochondria, but there also exists an alternative synthesis route for CDP-diacylglycerol that takes place in the endoplasmic reticulum. This second route may supplement this pathway. All membrane-localized enzymes are coloured dark green in the image. First, dihydroxyacetone phosphate (or glycerone phosphate) from glycolysis is used by the cytosolic enzyme glycerol-3-phosphate dehydrogenase [NAD(+)] to synthesize sn-glycerol 3-phosphate. Second, the mitochondrial outer membrane enzyme glycerol-3-phosphate acyltransferase esterifies an acyl-group to the sn-1 position of sn-glycerol 3-phosphate to form 1-acyl-sn-glycerol 3-phosphate (lysophosphatidic acid or LPA). Third, the enzyme 1-acyl-sn-glycerol-3-phosphate acyltransferase converts LPA into phosphatidic acid (PA or 1,2-diacyl-sn-glycerol 3-phosphate) by esterifying an acyl-group to the sn-2 position of the glycerol backbone. PA is then transferred to the inner mitochondrial membrane to continue cardiolipin synthesis. Fourth, magnesium-dependent phosphatidate cytidylyltransferase catalyzes the conversion of PA into CDP-diacylglycerol. Fifth, CDP-diacylglycerol--glycerol-3-phosphate 3-phosphatidyltransferase synthesizes phosphatidylglycerophosphate (PGP). Sixth, phosphatidylglycerophosphatase and protein-tyrosine phosphatase dephosphorylates PGP to form phosphatidylglycerol (PG). Last, cardiolipin synthase catalyzes the synthesis of cardiolipin by transferring a phosphatidyl group from a second CDP-diacylglycerol to PG. It requires a divalent metal cation cofactor.

References
PMID 16678169, PMID 21173190, PMID 22409430, PMID 16460752, PMID 24549054, PMID 7772607, PMID 14702039, PMID 17974005